Amino Acid Metabolism in Streptomyces coelicolor A3(2)
Subsystem of scoGEM, a genome-scale metabolic model of Streptomyces coelicolor A3(2). It holds 6 reactions and 8 genes.
The model file names no subsystems; reactions are grouped by the subsystem or pathway that their identifiers have in BiGG, VMH, KEGG or MetaCyc, so a group may be only a fragment of its pathway.

1. L-alanine dehydrogenase, EC 1.4.1.1
   L-Alanine + H2O + NAD+ <=> H+ + NADH + Ammonium + Pyruvate  (cytoplasm)
   Genes: SCI51.13c [SCO1773]

2. (R)-citramalate synthase, EC 2.3.1.182
   Acetyl-CoA + H2O + Pyruvate => (R)-2-Methylmalate + CoA  (cytoplasm)
   Genes: SC1C2.10 [SCO5529]

3. 2-methylmaleate hydratase, EC 4.2.1.35
   2-Methylmaleate + H2O <=> D-erythro-3-Methylmalate  (cytoplasm)
   Genes: leuC [SCO5553] and leuD [SCO5554]

4. carboxyspermidine dehydrogenase, EC 1.5.1.43
   L-Aspartate 4-semialdehyde + H+ + NADPH + Putrescine => carboxyspermidine + H2O + NADP+  (cytoplasm)
   Genes: SCO7644

5. L-Glutamate 5-semialdehyde:NAD+ oxidoreductase, EC 1.2.1.88
   L-Glutamate 5-semialdehyde + H2O + NAD+ => L-Glutamate + 2 H+ + NADH  (cytoplasm)
   Genes: SCO5520 or SCO3835

6. ornithine transacetylase, EC 2.3.1.35
   N2-Acetyl-L-ornithine + L-Glutamate <=> N-Acetyl-L-glutamate + Ornithine  (cytoplasm)
   Genes: argJ [SCO1579]

Genes: SCI51.13c, leuC, leuD, SC1C2.10, SCO7644, argJ, SCO5520, SCO3835